bin.57 (ParkinsonLab/Chicken_microbiome): FUCDEGRA-NP
Organism: an organism or community that the file does not name
4 reactions and 1 gene.

1. 1,2-Ethanediol:NAD+ oxidoreductase (rxn01305_c0), EC 1.1.1.77
   NAD + 1,2-Ethanediol <-> H+ + NADH + Glycolaldehyde  (cytosol)
   Genes: k141_247746_418_1557

2. Propane-1,2-diol:NAD+ oxidoreductase (rxn01615_c0), EC 1.1.1.77
   NAD + 1,2-Propanediol <-> H+ + NADH + L-Lactaldehyde  (cytosol)
   Genes: k141_247746_418_1557

3. (S)-Propane-1,2-diol:NAD+ oxidoreductase (rxn15317_c0), EC 1.1.1.77
   NAD + (2S)-propane-1,2-diol <-> H+ + NADH + L-Lactaldehyde  (cytosol)
   Genes: k141_247746_418_1557

4. (R)-Propane-1,2-diol:NAD+ oxidoreductase (rxn02209_c0), EC 1.1.1.77
   NAD + (R)-1,2-Propanediol <-> H+ + NADH + D-Lactaldehyde  (cytosol)
   Genes: k141_247746_418_1557